filtered-Reactions.tbl (DriesClose/Validation-PaRMMoSaHN): L-threonine degradation V
Organism: an organism or community that the file does not name
5 reactions and 5 genes.

reaction | equation | compartment | EC | gene rule | PMID
L-serine ammonia-lyase | L-Serine → Pyruvate + NH3 | cytosol | 4.3.1.19, 4.2.1.16 | KDHFCO_09000 and KDHFCO_09005 | -
L-threonine ammonia-lyase (2-oxobutanoate-forming) | L-Threonine → NH3 + 2-Oxobutyrate | cytosol | 4.3.1.19, 4.2.1.16 | KDHFCO_06675 | -
3-methyl-2-oxobutanoate:NAD+ oxidoreductase (CoA-mehtylpropanoylating) | NAD + CoA + 3-Methyl-2-oxobutanoate → CO2 + NADH + Isobutyryl-CoA | cytosol | 1.2.1.25 | KDHFCO_00395 and KDHFCO_00400 | -
4-methyl-2-oxopentanoate:NAD+ oxidoreductase (CoA-mehtylpropanoylating) | NAD + CoA + 4MOP → CO2 + NADH + Isovaleryl-CoA | cytosol | 1.2.1.25 | KDHFCO_00395 and KDHFCO_00400 | -
(S)-3-methyl-2-oxopentanoate:NAD+ 2-oxidoreductase (CoA-methylbutanoylating) | NAD + CoA + 3MOP → CO2 + NADH + 2-Methylbutyryl-CoA | cytosol | 1.2.1.25 | KDHFCO_00395 and KDHFCO_00400 | -

Genes: KDHFCO_09000, KDHFCO_09005, KDHFCO_06675, KDHFCO_00395, KDHFCO_00400